Pathway: 2-Oxocarboxylic acid metabolism - Polistes fuscatus (common paper wasp)
KEGG pathway pfuc01210
Organism: Polistes fuscatus (common paper wasp) (Eukaryotes > Animals > Insects > Hymenoptera)
Genes are placed on KEGG's reference pathway by orthology. The organism may not use every step.
Class: Pathway map

2-Oxocarboxylic acids, also called 2-oxo acids and alpha-keto acids, are the most elementary set of metabolites that includes pyruvate (2-oxopropanoate), 2-oxobutanoate, oxaloacetate (2-oxosuccinate) and 2-oxoglutarate. This diagram illustrates the architecture of chain extension and modification reaction modules for 2-oxocarboxylic acids. The chain extension module RM001 is a tricarboxylic pathway where acetyl-CoA derived carbon is used to extend the chain length by one. The chain modification modules RM002 (including RM032) and RM033, together with a reductive amination step (RC00006 or RC00036), generate basic and branched-chain amino acids, respectively. The modification module RM030 is used in the biosynthesis of glucosinolates, a class of plant secondary metabolites, for conversion to oxime followed by addition of thio-glucose moiety. Furthermore, the chain extension from 2-oxoadipate to 2-oxosuberate is followed by coenzyme B biosynthesis in methonogenic archaea.

## Citrate cycle, first carbon oxidation, oxaloacetate => 2-oxoglutarate (module M00010, complete in this genome)
1) Oxaloacetate + Acetyl-CoA => Citrate. Citrate + CoA <=> Acetyl-CoA + H2O + Oxaloacetate (R00351, EC 2.3.3.1). Catalysed by citrate synthase: 122519262, kdn (122525044).
2) Citrate => Isocitrate. Citrate <=> cis-Aconitate + H2O (R01325, EC 4.2.1.3). Catalysed by aconitate hydratase: 122515177, 122517050. Then: Isocitrate <=> cis-Aconitate + H2O (R01900, EC 4.2.1.3). Catalysed by aconitate hydratase: 122515177, 122517050. Alternatively: Citrate <=> Isocitrate (R01324, EC 4.2.1.3). Catalysed by aconitate hydratase: 122515177, 122517050.
3) Isocitrate => 2-Oxoglutarate. Isocitrate + NADP+ <=> Oxalosuccinate + NADPH + H+ (R01899, EC 1.1.1.42). Catalysed by isocitrate dehydrogenase: Idh (122519429). Then: Oxalosuccinate <=> 2-Oxoglutarate + CO2 (R00268, EC 1.1.1.42). Catalysed by isocitrate dehydrogenase: Idh. Alternatively: Isocitrate + NADP+ <=> 2-Oxoglutarate + CO2 + NADPH + H+ (R00267, EC 1.1.1.42). Catalysed by isocitrate dehydrogenase: Idh. Alternatively: Isocitrate + NAD+ <=> 2-Oxoglutarate + CO2 + NADH + H+ (R00709, EC 1.1.1.41). Catalysed by isocitrate dehydrogenase (NAD+): Idh3b (122515756), Idh3a (122519027), Idh3g (122522471).

## Further reactions
- 3-Methyl-2-oxobutanoic acid <=> L-Valine. L-Valine + 2-Oxoglutarate <=> 3-Methyl-2-oxobutanoic acid + L-Glutamate (R01214, EC 2.6.1.42). Catalysed by branched-chain amino acid aminotransferase: Bcat (122515221).
- (S)-3-Methyl-2-oxopentanoic acid <=> L-Isoleucine. L-Isoleucine + 2-Oxoglutarate <=> (S)-3-Methyl-2-oxopentanoic acid + L-Glutamate (R02199, EC 2.6.1.42). Catalysed by branched-chain amino acid aminotransferase: Bcat.
- N-Acetylornithine => L-Ornithine. N-Acetylornithine + H2O <=> Acetate + L-Ornithine (R00669, EC 3.5.1.14). Catalysed by aminoacylase: 122514608.
- 2-Oxoglutarate <=> L-Glutamate. L-Alanine + 2-Oxoglutarate <=> Pyruvate + L-Glutamate (R00258, EC 2.6.1.2). Catalysed by alanine transaminase: 122520557.
- Links 2-Oxoglutarate + L-Phenylalanine and L-Glutamate + Phenylpyruvate. L-Phenylalanine + 2-Oxoglutarate <=> Phenylpyruvate + L-Glutamate (R00694, EC 2.6.1.1). Catalysed by aspartate aminotransferase, cytoplasmic: Got1 (122516792); aspartate aminotransferase, mitochondrial: Got2 (122519111).
- Links 2-Oxoglutarate + L-Tyrosine and L-Glutamate + 3-(4-Hydroxyphenyl)pyruvate. L-Tyrosine + 2-Oxoglutarate <=> 3-(4-Hydroxyphenyl)pyruvate + L-Glutamate (R00734, EC 2.6.1.1). Catalysed by aspartate aminotransferase, cytoplasmic: Got1; aspartate aminotransferase, mitochondrial: Got2.
- 2-Oxoglutarate => Succinyl-CoA. 2-Oxoglutarate + CoA + NAD+ <=> Succinyl-CoA + CO2 + NADH + H+ (R08549, EC 1.2.1.105). Catalysed by 2-oxoglutarate dehydrogenase E1 component: 122516201, Nc73EF (122517889); dihydrolipoyl dehydrogenase: 122515490; 2-oxoglutarate dehydrogenase E2 component (dihydrolipoamide succinyltransferase): 122513786.
- 2-Oxoadipate => Glutaryl-CoA. 2-Oxoadipate + CoA + NAD+ <=> Glutaryl-CoA + CO2 + NADH + H+ (R01933, EC 1.2.1.-). Catalysed by dihydrolipoyl dehydrogenase: 122515490; 2-oxoglutarate dehydrogenase E2 component (dihydrolipoamide succinyltransferase): 122513786; 2-oxoadipate dehydrogenase E1 component: 122520379.
- 2-Oxoadipate <=> L-2-Aminoadipate. L-2-Aminoadipate + 2-Oxoglutarate <=> 2-Oxoadipate + L-Glutamate (R01939, EC 2.6.1.39). Catalysed by kynurenine/2-aminoadipate aminotransferase: 122517581, 122521840.
- Pyruvate => Acetyl-CoA. Pyruvate + CoA + NAD+ <=> Acetyl-CoA + CO2 + NADH + H+ (R00209, EC 1.2.1.104). Catalysed by pyruvate dehydrogenase E1 component subunit alpha: 122516006; pyruvate dehydrogenase E1 component subunit beta: 122514479, Pdhb (122515785); dihydrolipoyl dehydrogenase: 122515490; pyruvate dehydrogenase E2 component (dihydrolipoyllysine-residue acetyltransferase): 122514512, muc (122523018).
- 3-Methyl-2-oxobutanoic acid => 2-Methylpropanoyl-CoA. 3-Methyl-2-oxobutanoic acid + CoA + NAD+ <=> 2-Methylpropanoyl-CoA + CO2 + NADH + H+ (R01210, EC 1.2.1.25). Catalysed by 2-oxoisovalerate dehydrogenase E1 component subunit alpha: BckdhA (122517662); 2-oxoisovalerate dehydrogenase E1 component subunit beta: BckdhB (122522480); dihydrolipoyl dehydrogenase: 122515490; 2-oxoisovalerate dehydrogenase E2 component (dihydrolipoyl transacylase): Dbct (122513703).
- 2-Oxobutanoate <=> (S)-2-Aminobutanoate. (S)-2-Aminobutanoate + 2-Oxoglutarate <=> 2-Oxobutanoate + L-Glutamate (R10991, EC 2.6.1.42). Catalysed by branched-chain amino acid aminotransferase: Bcat.
- 2-Oxobutanoate <=> (S)-2-Aminobutanoate. L-Alanine + 2-Oxobutanoate <=> Pyruvate + (S)-2-Aminobutanoate (R10992, EC 2.6.1.44). Catalysed by alanine-glyoxylate transaminase / (R)-3-amino-2-methylpropionate-pyruvate transaminase: 122515301.
- (S)-3-Methyl-2-oxopentanoic acid => (S)-2-Methylbutanoyl-CoA. (S)-3-Methyl-2-oxopentanoic acid + CoA + NAD+ <=> (S)-2-Methylbutanoyl-CoA + CO2 + NADH + H+ (R03171, EC 1.2.1.25). Catalysed by 2-oxoisovalerate dehydrogenase E1 component subunit alpha: BckdhA; 2-oxoisovalerate dehydrogenase E1 component subunit beta: BckdhB; dihydrolipoyl dehydrogenase: 122515490; 2-oxoisovalerate dehydrogenase E2 component (dihydrolipoyl transacylase): Dbct.
- Oxaloacetate <=> L-Aspartate. L-Aspartate + 2-Oxoglutarate <=> Oxaloacetate + L-Glutamate (R00355, EC 2.6.1.1). Catalysed by aspartate aminotransferase, cytoplasmic: Got1; aspartate aminotransferase, mitochondrial: Got2.
- 4-Methyl-2-oxopentanoate <=> L-Leucine. L-Leucine + 2-Oxoglutarate <=> 4-Methyl-2-oxopentanoate + L-Glutamate (R01090, EC 2.6.1.42). Catalysed by branched-chain amino acid aminotransferase: Bcat.
- 4-Methyl-2-oxopentanoate => 3-Methylbutanoyl-CoA. 4-Methyl-2-oxopentanoate + CoA + NAD+ <=> 3-Methylbutanoyl-CoA + CO2 + NADH + H+ (R01651, EC 1.2.1.25). Catalysed by 2-oxoisovalerate dehydrogenase E1 component subunit alpha: BckdhA; 2-oxoisovalerate dehydrogenase E1 component subunit beta: BckdhB; dihydrolipoyl dehydrogenase: 122515490; 2-oxoisovalerate dehydrogenase E2 component (dihydrolipoyl transacylase): Dbct.
- L-Alanine <=> Pyruvate. L-Alanine + Glyoxylate <=> Pyruvate + Glycine (R00369, EC 2.6.1.44). Catalysed by alanine-glyoxylate transaminase / (R)-3-amino-2-methylpropionate-pyruvate transaminase: 122515301; alanine-glyoxylate transaminase / serine-glyoxylate transaminase / serine-pyruvate transaminase: Agxt (122516153).
- Links 2-Oxo-5-methylthiopentanoic acid and Homomethionine. 2-Oxo-5-methylthiopentanoic acid + L-Amino acid <=> Homomethionine + 2-Oxo acid (R08622, EC 2.6.1.-). Catalysed by branched-chain amino acid aminotransferase: Bcat.
- Links 2-Oxo-6-methylthiohexanoic acid and Dihomomethionine. 2-Oxo-6-methylthiohexanoic acid + L-Amino acid <=> Dihomomethionine + 2-Oxo acid (R08626, EC 2.6.1.-). Catalysed by branched-chain amino acid aminotransferase: Bcat.

## Modules complete in this genome
- Citrate cycle, first carbon oxidation, oxaloacetate => 2-oxoglutarate (M00010)
- Citrate cycle, second carbon oxidation, 2-oxoglutarate => oxaloacetate (M00011)
- Pyruvate oxidation, pyruvate => acetyl-CoA (M00307)

## Related pathways
- Citrate cycle (TCA cycle); Arginine biosynthesis; Alanine, aspartate and glutamate metabolism; Glycine, serine and threonine metabolism; Cysteine and methionine metabolism; Valine, leucine and isoleucine biosynthesis; Lysine degradation; Pyruvate metabolism; Propanoate metabolism
